PHAs Metabolism in Nocardia soli Y48
Subsystem of EMBL GEMs Nocardia soli Y48, a genome-scale metabolic model of Nocardia soli Y48. It holds 14 reactions and 1 gene.
The model file names no subsystems; reactions are grouped by the subsystem or pathway that their identifiers have in BiGG, VMH, KEGG or MetaCyc, so a group may be only a fragment of its pathway.

- CoA + C10:0-Medium-chain length Polyhydroxyalkanoate. → (R)-Hydroxydecanoyl-CoA + Medium-chain length Polyhydroxyalkanoate growing. in the cytosol. DPHAPC100, encoded by WP_071931949.1.
- (R)-Hydroxydecanoyl-CoA + Medium-chain length Polyhydroxyalkanoate growing. → CoA + C10:0-Medium-chain length Polyhydroxyalkanoate. in the cytosol. PHAPC100, no gene assigned.
- (R)-3-Hydroxydodecanoyl-CoA + Medium-chain length Polyhydroxyalkanoate growing. → CoA + C12:0-Medium-chain length Polyhydroxyalkanoate. in the cytosol. PHAPC120, no gene assigned.
- CoA + C12:0-Medium-chain length Polyhydroxyalkanoate. → (R)-3-Hydroxydodecanoyl-CoA + Medium-chain length Polyhydroxyalkanoate growing. in the cytosol. DPHAPC120, encoded by WP_071931949.1.
- (R)-Hydroxydodecanoyl-5-en-CoA + Medium-chain length Polyhydroxyalkanoate growing. → CoA + C12:1-Medium-chain length Polyhydroxyalkanoate. in the cytosol. PHAPC121, no gene assigned.
- CoA + C12:1-Medium-chain length Polyhydroxyalkanoate. → (R)-Hydroxydodecanoyl-5-en-CoA + Medium-chain length Polyhydroxyalkanoate growing. in the cytosol. DPHAPC121, encoded by WP_071931949.1.
- (R)-3-hydroxytetradecanoyl-coa + Medium-chain length Polyhydroxyalkanoate growing. → CoA + C14:0-Medium-chain length Polyhydroxyalkanoate. in the cytosol. PHAPC140, no gene assigned.
- CoA + C14:0-Medium-chain length Polyhydroxyalkanoate. → (R)-3-hydroxytetradecanoyl-coa + Medium-chain length Polyhydroxyalkanoate growing. in the cytosol. DPHAPC140, encoded by WP_071931949.1.
- (R)-3-hydroxy-cis-myristol-7-eoyl-CoA + Medium-chain length Polyhydroxyalkanoate growing. → CoA + C14:1-Medium-chain length Polyhydroxyalkanoate. in the cytosol. PHAPC141, no gene assigned.
- CoA + C14:1-Medium-chain length Polyhydroxyalkanoate. → (R)-3-hydroxy-cis-myristol-7-eoyl-CoA + Medium-chain length Polyhydroxyalkanoate growing. in the cytosol. DPHAPC141, encoded by WP_071931949.1.
- (R)-Hydroxyhexanoyl-CoA + Medium-chain length Polyhydroxyalkanoate growing. → CoA + C6:0-Medium-chain length Polyhydroxyalkanoate in the cytosol. PHAPC60, no gene assigned.
- CoA + C6:0-Medium-chain length Polyhydroxyalkanoate → (R)-Hydroxyhexanoyl-CoA + Medium-chain length Polyhydroxyalkanoate growing. in the cytosol. DPHAPC60, encoded by WP_071931949.1.
- (R)-Hydroxyoctanoyl-CoA + Medium-chain length Polyhydroxyalkanoate growing. → CoA + C8:0-Medium-chain length Polyhydroxyalkanoate. in the cytosol. PHAPC80, no gene assigned.
- CoA + C8:0-Medium-chain length Polyhydroxyalkanoate. → (R)-Hydroxyoctanoyl-CoA + Medium-chain length Polyhydroxyalkanoate growing. in the cytosol. DPHAPC80, encoded by WP_071931949.1.